Glutamate metabolism in Yersinia bercovieri ATCC 43970
Subsystem of AGORA 1.03 Yersinia bercovieri ATCC 43970, a genome-scale metabolic model of Yersinia bercovieri ATCC 43970. It holds 10 reactions and 14 genes.

1. glutamate racemase (GLUR), EC 5.1.1.3
   D-Glutamate <-> L-glutamate(1-)  (cytosol)
   Genes: 349968.3.peg.2540

2. L-Alanine Transaminase (ALATA_L), EC 2.6.1.2
   2-Oxoglutarate + L-alanine <-> L-glutamate(1-) + pyruvate  (cytosol)
   Genes: 349968.3.peg.2288

3. Glutamine Synthetase (GLNS), EC 6.3.1.2
   ATP + L-glutamate(1-) + Ammonium -> ADP + L-glutamine + H+ + phosphate  (cytosol)
   Genes: 349968.3.peg.3039

4. glutaminase (GLUN), EC 1.4.1.13, 1.4.7.1, 3.5.1.2
   L-glutamine + H2O -> L-glutamate(1-) + Ammonium  (cytosol)
   Genes: 349968.3.peg.3307 or 349968.3.peg.3550 or 349968.3.peg.436

5. Glutamate Decarboxylase (GLUDC), EC 4.1.1.15
   L-glutamate(1-) + H+ -> 4-Aminobutanoate + CO2  (cytosol)
   Genes: g.1013.peg.2851

6. glutamate dehydrogenase (NADP) (GLUDy), EC 1.4.1.13, 1.4.1.3, 1.4.1.4
   L-glutamate(1-) + H2O + NADP+ <-> 2-Oxoglutarate + H+ + NADPH + Ammonium  (cytosol)
   Genes: 349968.3.peg.151

7. L-Glutamate:NADP+ oxidoreductase (transaminating) (GLUOX)
   2 L-glutamate(1-) + NADP+ <-> 2-Oxoglutarate + L-glutamine + H+ + NADPH  (cytosol)
   Genes: (g.1013.peg.1008 or g.1013.peg.1036) and g.1013.peg.1692

8. glutamate synthase (NADPH) (GLUSy), EC 1.4.1.13
   2-Oxoglutarate + L-glutamine + H+ + NADPH -> 2 L-glutamate(1-) + NADP+  (cytosol)
   Genes: 349968.3.peg.2439 or 349968.3.peg.2440

9. 1-pyrroline-5-carboxylate dehydrogenase (P5CD), EC 1.2.1.88, 1.5.1.12
   1-Pyrroline-5-carboxylate + 2 H2O + NAD+ -> L-glutamate(1-) + H+ + NADH  (cytosol)
   Genes: g.1013.peg.1576

10. 1-pyrroline-5-carboxylate dehydrogenase (PUTA3), EC 1.2.1.88, 1.5.1.12
   L-Glutamate 5-semialdehyde + H2O + NAD+ -> L-glutamate(1-) + 2 H+ + NADH  (cytosol)
   Genes: g.1013.peg.1576

Genes: 349968.3.peg.2288, 349968.3.peg.3039, g.1013.peg.2851, 349968.3.peg.151, 349968.3.peg.3307, 349968.3.peg.3550, 349968.3.peg.436, g.1013.peg.1008, g.1013.peg.1036, g.1013.peg.1692, 349968.3.peg.2540, 349968.3.peg.2439, 349968.3.peg.2440, g.1013.peg.1576